Transport, Inner Membrane in Bacillus licheniformis DSM 13 ATCC 14580 ATCC 14580 DSM 13
Subsystem of EMBL GEMs Bacillus licheniformis DSM 13 ATCC 14580 ATCC 14580 DSM 13, a genome-scale metabolic model of Bacillus licheniformis DSM 13 ATCC 14580 ATCC 14580 DSM 13. It holds 84 reactions and 52 genes.
The model file names no subsystems; reactions are grouped by the subsystem or pathway that their identifiers have in BiGG, VMH, KEGG or MetaCyc, so a group may be only a fragment of its pathway.

reaction | equation | compartment | EC | gene rule | PMID
1,2 diacylglycerol transport via flipping (periplasm to cytoplasm, n-C12:0) | 1,2-Diacyl-sn-glycerol (didodecanoyl, n-C12:0) [periplasm] -> 1,2-Diacyl-sn-glycerol (didodecanoyl, n-C12:0) [cytosol] | several | - | - | -
1,2 diacylglycerol transport via flipping (periplasm to cytoplasm, n-C14:0) | 1,2-Diacyl-sn-glycerol (ditetradecanoyl, n-C14:0) [periplasm] -> 1,2-Diacyl-sn-glycerol (ditetradecanoyl, n-C14:0) [cytosol] | several | - | - | -
1,2 diacylglycerol transport via flipping (periplasm to cytoplasm, n-C14:1) | 1,2-Diacyl-sn-glycerol (ditetradec-7-enoyl, n-C14:1) [periplasm] -> 1,2-Diacyl-sn-glycerol (ditetradec-7-enoyl, n-C14:1) [cytosol] | several | - | - | -
1,2 diacylglycerol transport via flipping (periplasm to cytoplasm, n-C16:0) | 1,2-Diacyl-sn-glycerol (dihexadecanoyl, n-C16:0) [periplasm] -> 1,2-Diacyl-sn-glycerol (dihexadecanoyl, n-C16:0) [cytosol] | several | - | - | -
1,2 diacylglycerol transport via flipping (periplasm to cytoplasm, n-C16:1) | 1,2-Diacyl-sn-glycerol (dihexadec-9-enoyl, n-C16:1) [periplasm] -> 1,2-Diacyl-sn-glycerol (dihexadec-9-enoyl, n-C16:1) [cytosol] | several | - | - | -
1,2 diacylglycerol transport via flipping (periplasm to cytoplasm, n-C18:0) | 1,2-Diacyl-sn-glycerol (dioctadecanoyl, n-C18:0) [periplasm] -> 1,2-Diacyl-sn-glycerol (dioctadecanoyl, n-C18:0) [cytosol] | several | - | - | -
1,2 diacylglycerol transport via flipping (periplasm to cytoplasm, n-C18:1) | 1,2-Diacyl-sn-glycerol (dioctadec-11-enoyl, n-C18:1) [periplasm] -> 1,2-Diacyl-sn-glycerol (dioctadec-11-enoyl, n-C18:1) [cytosol] | several | - | - | -
2-Acyl-sn-glycero-3-phosphoethanolamine (n-C12:0) transporter via facilitated diffusion (periplasm) | 2-Acyl-sn-glycero-3-phosphoethanolamine (n-C12:0) [periplasm] -> 2-Acyl-sn-glycero-3-phosphoethanolamine (n-C12:0) [cytosol] | several | - | - | -
2-Acyl-sn-glycero-3-phosphoethanolamine (n-C14:0) transporter via facilitated diffusion (periplasm) | 2-Acyl-sn-glycero-3-phosphoethanolamine (n-C14:0) [periplasm] -> 2-Acyl-sn-glycero-3-phosphoethanolamine (n-C14:0) [cytosol] | several | - | - | -
2-Acyl-sn-glycero-3-phosphoethanolamine (n-C14:1) transporter via facilitated diffusion (periplasm) | 2-Acyl-sn-glycero-3-phosphoethanolamine (n-C14:1) [periplasm] -> 2-Acyl-sn-glycero-3-phosphoethanolamine (n-C14:1) [cytosol] | several | - | - | -
2-Acyl-sn-glycero-3-phosphoethanolamine (n-C16:0) transporter via facilitated diffusion (periplasm) | 2-Acyl-sn-glycero-3-phosphoethanolamine (n-C16:0) [periplasm] -> 2-Acyl-sn-glycero-3-phosphoethanolamine (n-C16:0) [cytosol] | several | - | - | -
2-Acyl-sn-glycero-3-phosphoethanolamine (n-C16:1) transporter via facilitated diffusion (periplasm) | 2-Acyl-sn-glycero-3-phosphoethanolamine (n-C16:1) [periplasm] -> 2-Acyl-sn-glycero-3-phosphoethanolamine (n-C16:1) [cytosol] | several | - | - | -
2-Acyl-sn-glycero-3-phosphoethanolamine (n-C18:0) transporter via facilitated diffusion (periplasm) | 2-Acyl-sn-glycero-3-phosphoethanolamine (n-C18:0) [periplasm] -> 2-Acyl-sn-glycero-3-phosphoethanolamine (n-C18:0) [cytosol] | several | - | - | -
2-Acyl-sn-glycero-3-phosphoethanolamine (n-C18:1) transporter via facilitated diffusion (periplasm) | 2-Acyl-sn-glycero-3-phosphoethanolamine (n-C18:1) [periplasm] -> 2-Acyl-sn-glycero-3-phosphoethanolamine (n-C18:1) [cytosol] | several | - | - | -
2-Acyl-sn-glycero-3-phosphoglycerol (n-C16:0) transporter via facilitated diffusion (periplasm) | 2-Acyl-sn-glycero-3-phosphoglycerol (n-C16:0) [periplasm] -> 2-Acyl-sn-glycero-3-phosphoglycerol (n-C16:0) [cytosol] | several | - | - | -
2-Acyl-sn-glycero-3-phosphoglycerol (n-C18:0) transporter via facilitated diffusion (periplasm) | 2-Acyl-sn-glycero-3-phosphoglycerol (n-C18:0) [periplasm] -> 2-Acyl-sn-glycero-3-phosphoglycerol (n-C18:0) [cytosol] | several | - | - | -
2DHGLCNkt tpp | H+ [periplasm] + 2-Dehydro-D-gluconate [periplasm] -> H+ [cytosol] + 2-Dehydro-D-gluconate [cytosol] | several | - | - | -
3,4DHBZ1t LPAREN pp RPAREN | H+ [periplasm] + 3,4-Dihydroxybenzoate [periplasm] <-> H+ [cytosol] + 3,4-Dihydroxybenzoate [cytosol] | several | - | - | -
4-hydroxybenzoaldehyde transport in via proton symport  (periplasm) | H+ [periplasm] + 4-Hydroxybenzaldehyde [periplasm] -> H+ [cytosol] + 4-Hydroxybenzaldehyde [cytosol] | several | - | - | -
4 hydroxyphenylacetate transport in via proton symport periplasm | H+ [periplasm] + 4-Hydroxyphenylacetate [periplasm] -> H+ [cytosol] + 4-Hydroxyphenylacetate [cytosol] | several | - | SR852_RS03260 [WP_003177996_1] or SR852_RS00830 [WP_011197540_1] | -
4-aminobutyrate transport in via proton symport (periplasm) | 4-Aminobutanoate [periplasm] + H+ [periplasm] -> 4-Aminobutanoate [cytosol] + H+ [cytosol] | several | - | SR852_RS06620 [WP_011198332_1] | -
D-alanyl-D-alanine (DalaDala) transport via ABC system (periplasm) | ATP [cytosol] + H2O [cytosol] + D-Alanyl-D-alanine [periplasm] -> ADP [cytosol] + D-Alanyl-D-alanine [cytosol] + H+ [cytosol] + Phosphate [cytosol] | several | - | (SR852_RS20495 [WP_003179945_1] and SR852_RS20475 [WP_003179955_1] and SR852_RS20480 [WP_009329015_1] and SR852_RS20485 [WP_009329016_1] and WP_011197764.1) or (opp4C [WP_003180601_1] and SR852_RS12245 [WP_003183230_1] and SR852_RS20480 [WP_009329015_1] and SR852_RS20485 [WP_009329016_1] and WP_011197764.1) | -
L-alanine transport in via proton symport (periplasm) | L-Alanine [periplasm] + H+ [periplasm] -> L-Alanine [cytosol] + H+ [cytosol] | several | - | SR852_RS01945 [WP_003178482_1] or SR852_RS06620 [WP_011198332_1] | -
L-arabinose transport via proton antiport (periplasm) | L-Arabinose [cytosol] + H+ [periplasm] -> H+ [cytosol] + L-Arabinose [periplasm] | several | - | SR852_RS10710 [WP_011198153_1] | -
L-asparagine reversible transport via proton symport (periplasm) | L-Asparagine [periplasm] + H+ [periplasm] <-> L-Asparagine [cytosol] + H+ [cytosol] | several | - | SR852_RS01210 [WP_003178746_1] | -
Beta-alanine transport in via proton symport (periplasm) | Beta-Alanine [periplasm] + H+ [periplasm] -> Beta-Alanine [cytosol] + H+ [cytosol] | several | - | SR852_RS01945 [WP_003178482_1] or SR852_RS06620 [WP_011198332_1] | -
Benzoate transport in via proton symport (periplasm) | H+ [periplasm] + Benzoate [periplasm] -> H+ [cytosol] + Benzoate [cytosol] | several | - | SR852_RS05045 [WP_009329802_1] | -
Cellobiose transport via PEPPyr PTS | Phosphoenolpyruvate [cytosol] + Cellobiose [extracellular space] -> Pyruvate [cytosol] + 6pgg c [cytosol] | several | - | (SR852_RS16890 [WP_003181247_1] and ptsP [WP_003181250_1] and celB [WP_003186295_1]) or (SR852_RS16890 [WP_003181247_1] and ptsP [WP_003181250_1] and SR852_RS12080 [WP_003183291_1] and SR852_RS04160 [WP_003186460_1] and SR852_RS12085 [WP_011198100_1]) or (SR852_RS16890 [WP_003181247_1] and ptsP [WP_003181250_1] and celB [WP_003186295_1] and SR852_RS04565 [WP_009329839_1] and licB [WP_009329840_1]) | -
L-Cysteinylglycine (Cys-Gly) transport via ABC system (periplasm) | ATP [cytosol] + H2O [cytosol] + Cys-Gly [periplasm] -> ADP [cytosol] + Cys-Gly [cytosol] + H+ [cytosol] + Phosphate [cytosol] | several | - | (SR852_RS20495 [WP_003179945_1] and SR852_RS20475 [WP_003179955_1] and SR852_RS20480 [WP_009329015_1] and SR852_RS20485 [WP_009329016_1] and WP_011197764.1) or (opp4C [WP_003180601_1] and SR852_RS12245 [WP_003183230_1] and SR852_RS20480 [WP_009329015_1] and SR852_RS20485 [WP_009329016_1] and WP_011197764.1) | -
CO2 transporter via diffusion (periplasm) | CO2 [periplasm] <-> CO2 [cytosol] | several | - | none (spontaneous) | -
L-carnitine outward transport (H+ antiport) | L-Carnitine [periplasm] + H+ [periplasm] <-> L-Carnitine [cytosol] + H+ [cytosol] | several | - | - | -
D-alanine transport in via proton symport (periplasm) | D-Alanine [periplasm] + H+ [periplasm] -> D-Alanine [cytosol] + H+ [cytosol] | several | - | SR852_RS01945 [WP_003178482_1] or SR852_RS06620 [WP_011198332_1] | -
D-arabinose transport via proton antiport (periplasm) | H+ [periplasm] + D Arabinose [cytosol] -> H+ [cytosol] + D Arabinose [periplasm] | several | - | SR852_RS04090 [WP_009329906_1] or SR852_RS10710 [WP_011198153_1] | -
D-serine transport in via proton symport (periplasm) | H+ [periplasm] + D-Serine [periplasm] -> H+ [cytosol] + D-Serine [cytosol] | several | - | SR852_RS01945 [WP_003178482_1] or SR852_RS06620 [WP_011198332_1] | -
Ethanol reversible transport via diffusion (periplasm) | Ethanol [periplasm] <-> Ethanol [cytosol] | several | - | none (spontaneous) | -
Fatty-acid--CoA ligase (isovalerate transport via vectoral Co-A coupling) | ATP [cytosol] + CoA [cytosol] + H+ [periplasm] + 3-Methylbutanoic acid [periplasm] -> AMP [cytosol] + H+ [cytosol] + Diphosphate [cytosol] + Isovaleryl-CoA [cytosol] | several | - | - | -
D-galactonate transport via proton symport (periplasm) | D-Galactonate [periplasm] + H+ [periplasm] -> D-Galactonate [cytosol] + H+ [cytosol] | several | - | SR852_RS04655 [WP_003186259_1] | -
D-galactarte transport via proton symport, reversible (periplasm) | D-Galactarate [periplasm] + H+ [periplasm] <-> D-Galactarate [cytosol] + H+ [cytosol] | several | - | SR852_RS03210 [WP_009330030_1] | -
D-galacturonate transport via proton symport, reversible (periplasm) | D-Galacturonate [periplasm] + H+ [periplasm] <-> D-Galacturonate [cytosol] + H+ [cytosol] | several | - | SR852_RS04625 [WP_003186272_1] | -
D-gluconate transport via proton symport, reversible (periplasm) | D-Gluconate [periplasm] + H+ [periplasm] <-> D-Gluconate [cytosol] + H+ [cytosol] | several | - | SR852_RS03015 [WP_009330049_1] | -
D-glucuronate transport via proton symport, reversible (periplasm) | D-Glucuronate [periplasm] + H+ [periplasm] <-> D-Glucuronate [cytosol] + H+ [cytosol] | several | - | SR852_RS04625 [WP_003186272_1] | -
Glycerol transport via channel (periplasm) | Glycerol [cytosol] <-> Glycerol [periplasm] | several | - | none (spontaneous) | -
Glycine transport in via proton symport (periplasm) | Glycine [periplasm] + H+ [periplasm] -> Glycine [cytosol] + H+ [cytosol] | several | - | SR852_RS01945 [WP_003178482_1] or SR852_RS06620 [WP_011198332_1] | -
H2O transport via diffusion (periplasm) | H2O [periplasm] <-> H2O [cytosol] | several | - | none (spontaneous) | -
Hydrogen transport diffusion (periplasm) | H2 [periplasm] <-> H2 [cytosol] | several | - | none (spontaneous) | -
Hexanoate transport via proton symport, reversible (periplasm) | H+ [periplasm] + Hexanoate (n-C6:0) [periplasm] <-> H+ [cytosol] + Hexanoate (n-C6:0) [cytosol] | several | - | - | -
L-histidine reversible transport via proton symport (periplasm) | H+ [periplasm] + L-Histidine [periplasm] <-> H+ [cytosol] + L-Histidine [cytosol] | several | - | SR852_RS01210 [WP_003178746_1] | -
3-(3-hydroxyphenyl)propionate transport via proton symport, reversible (periplasm) | 3-(3-hydroxy-phenyl)propionate [periplasm] + H+ [periplasm] <-> 3-(3-hydroxy-phenyl)propionate [cytosol] + H+ [cytosol] | several | - | SR852_RS14115 [WP_003182482_1] | -
Na+/myo-inositol symporter (periplasm) | Myo-Inositol [periplasm] + Sodium [periplasm] -> Myo-Inositol [cytosol] + Sodium [cytosol] | several | - | SR852_RS13840 [WP_009328092_1] | -
L-alanyl-L-glutamate transport in via proton symport (periplasm) | L-alanine-L-glutamate [periplasm] + H+ [periplasm] -> L-alanine-L-glutamate [cytosol] + H+ [cytosol] | several | - | SR852_RS00810 [WP_003178909_1] | -
L-lysine transport out via proton antiport (cytoplasm to periplasm) | L-Lysine [cytosol] + H+ [periplasm] -> H+ [cytosol] + L-Lysine [periplasm] | several | - | SR852_RS13700 [WP_011198045_1] | -
Methanol reversible transport via diffusion (periplasm) | Methanol [periplasm] <-> Methanol [cytosol] | several | - | none (spontaneous) | -
Oxalate:Formate antiporter (periplasm) | Formate [cytosol] + Oxalate [periplasm] <-> Oxalate [cytosol] + Formate [periplasm] | several | - | SR852_RS05410 [WP_003185985_1] | -
Phosphatidate transport via ABC system (n-C12:0, periplasm) | ATP [cytosol] + H2O [cytosol] + 1,2-didodecanoyl-sn-glycerol 3-phosphate [cytosol] -> ADP [cytosol] + H+ [cytosol] + Phosphate [cytosol] + 1,2-didodecanoyl-sn-glycerol 3-phosphate [periplasm] | several | - | SR852_RS14060 [WP_003182492_1] or WP_085959533.1 | -
Phosphatidate transport via ABC system (n-C14:0, periplasm) | ATP [cytosol] + H2O [cytosol] + 1,2-ditetradecanoyl-sn-glycerol 3-phosphate [cytosol] -> ADP [cytosol] + H+ [cytosol] + Phosphate [cytosol] + 1,2-ditetradecanoyl-sn-glycerol 3-phosphate [periplasm] | several | - | SR852_RS14060 [WP_003182492_1] or WP_085959533.1 | -
Phosphatidate transport via ABC system (n-C14:1, periplasm) | ATP [cytosol] + H2O [cytosol] + 1,2-ditetradec-7-enoyl-sn-glycerol 3-phosphate [cytosol] -> ADP [cytosol] + H+ [cytosol] + Phosphate [cytosol] + 1,2-ditetradec-7-enoyl-sn-glycerol 3-phosphate [periplasm] | several | - | SR852_RS14060 [WP_003182492_1] or WP_085959533.1 | -
Phosphatidate transport via ABC system (n-C16:0, periplasm) | ATP [cytosol] + H2O [cytosol] + 1,2-dihexadecanoyl-sn-glycerol 3-phosphate [cytosol] -> ADP [cytosol] + H+ [cytosol] + Phosphate [cytosol] + 1,2-dihexadecanoyl-sn-glycerol 3-phosphate [periplasm] | several | - | SR852_RS14060 [WP_003182492_1] or WP_085959533.1 | -
Phosphatidate transport via ABC system (n-C16:1, periplasm) | ATP [cytosol] + H2O [cytosol] + 1,2-dihexadec-9-enoyl-sn-glycerol 3-phosphate [cytosol] -> ADP [cytosol] + H+ [cytosol] + Phosphate [cytosol] + 1,2-dihexadec-9-enoyl-sn-glycerol 3-phosphate [periplasm] | several | - | SR852_RS14060 [WP_003182492_1] or WP_085959533.1 | -
Phosphatidate transport via ABC system (n-C18:0, periplasm) | ATP [cytosol] + H2O [cytosol] + 1,2-dioctadecanoyl-sn-glycerol 3-phosphate [cytosol] -> ADP [cytosol] + H+ [cytosol] + Phosphate [cytosol] + 1,2-dioctadecanoyl-sn-glycerol 3-phosphate [periplasm] | several | - | SR852_RS14060 [WP_003182492_1] or WP_085959533.1 | -
Phosphatidate transport via ABC system (n-C18:1, periplasm) | ATP [cytosol] + H2O [cytosol] + 1,2-dioctadec-11-enoyl-sn-glycerol 3-phosphate [cytosol] -> ADP [cytosol] + H+ [cytosol] + Phosphate [cytosol] + 1,2-dioctadec-11-enoyl-sn-glycerol 3-phosphate [periplasm] | several | - | SR852_RS14060 [WP_003182492_1] or WP_085959533.1 | -
Phosphatidylethanolamine transport via ABC system (n-C12:0, periplasm) | ATP [cytosol] + H2O [cytosol] + Phosphatidylethanolamine (didodecanoyl, n-C12:0) [cytosol] -> ADP [cytosol] + H+ [cytosol] + Phosphate [cytosol] + Phosphatidylethanolamine (didodecanoyl, n-C12:0) [periplasm] | several | - | SR852_RS14060 [WP_003182492_1] or SR852_RS04505 [WP_011198425_1] or WP_085959533.1 | -
Phosphatidylethanolamine transport via ABC system (n-C14:0, periplasm) | ATP [cytosol] + H2O [cytosol] + Phosphatidylethanolamine (ditetradecanoyl, n-C14:0) [cytosol] -> ADP [cytosol] + H+ [cytosol] + Phosphate [cytosol] + Phosphatidylethanolamine (ditetradecanoyl, n-C14:0) [periplasm] | several | - | SR852_RS14060 [WP_003182492_1] or WP_085959533.1 | -
Phosphatidylethanolamine transport via ABC system (n-C14:1, periplasm) | ATP [cytosol] + H2O [cytosol] + Phosphatidylethanolamine (ditetradec-7-enoyl, n-C14:1) [cytosol] -> ADP [cytosol] + H+ [cytosol] + Phosphate [cytosol] + Phosphatidylethanolamine (ditetradec-7-enoyl, n-C14:1) [periplasm] | several | - | SR852_RS14060 [WP_003182492_1] or WP_085959533.1 | -
Phosphatidylethanolamine transport via ABC system (n-C16:0, periplasm) | ATP [cytosol] + H2O [cytosol] + Phosphatidylethanolamine (dihexadecanoyl, n-C16:0) [cytosol] -> ADP [cytosol] + H+ [cytosol] + Phosphate [cytosol] + Phosphatidylethanolamine (dihexadecanoyl, n-C16:0) [periplasm] | several | - | SR852_RS14060 [WP_003182492_1] or SR852_RS04505 [WP_011198425_1] or WP_085959533.1 | -
Phosphatidylethanolamine transport via ABC system (n-C16:1, periplasm) | ATP [cytosol] + H2O [cytosol] + Phosphatidylethanolamine (dihexadec-9enoyl, n-C16:1) [cytosol] -> ADP [cytosol] + H+ [cytosol] + Phosphate [cytosol] + Phosphatidylethanolamine (dihexadec-9enoyl, n-C16:1) [periplasm] | several | - | SR852_RS14060 [WP_003182492_1] or SR852_RS04505 [WP_011198425_1] or WP_085959533.1 | -
Phosphatidylethanolamine transport via ABC system (n-C18:0, periplasm) | ATP [cytosol] + H2O [cytosol] + Phosphatidylethanolamine (dioctadecanoyl, n-C18:0) [cytosol] -> ADP [cytosol] + H+ [cytosol] + Phosphate [cytosol] + Phosphatidylethanolamine (dioctadecanoyl, n-C18:0) [periplasm] | several | - | SR852_RS14060 [WP_003182492_1] or SR852_RS04505 [WP_011198425_1] or WP_085959533.1 | -
Phosphatidylethanolamine transport via ABC system (n-C18:1, periplasm) | ATP [cytosol] + H2O [cytosol] + Phosphatidylethanolamine (dioctadec-11-enoyl, n-C18:1) [cytosol] -> ADP [cytosol] + H+ [cytosol] + Phosphate [cytosol] + Phosphatidylethanolamine (dioctadec-11-enoyl, n-C18:1) [periplasm] | several | - | SR852_RS14060 [WP_003182492_1] or SR852_RS04505 [WP_011198425_1] or WP_085959533.1 | -
Phosphatidylglycerophosphate transport via ABC system (n-C16:0, periplasm) | ATP [cytosol] + H2O [cytosol] + Phosphatidylglycerophosphate (dihexadecanoyl, n-C16:0) [cytosol] -> ADP [cytosol] + H+ [cytosol] + Phosphate [cytosol] + Phosphatidylglycerophosphate (dihexadecanoyl, n-C16:0) [periplasm] | several | - | SR852_RS14060 [WP_003182492_1] or SR852_RS04505 [WP_011198425_1] or WP_085959533.1 | -
Phosphatidylglycerophosphate transport via ABC system (n-C18:0, periplasm) | ATP [cytosol] + H2O [cytosol] + Phosphatidylglycerophosphate (dioctadecanoyl, n-C18:0) [cytosol] -> ADP [cytosol] + H+ [cytosol] + Phosphate [cytosol] + Phosphatidylglycerophosphate (dioctadecanoyl, n-C18:0) [periplasm] | several | - | SR852_RS14060 [WP_003182492_1] or SR852_RS04505 [WP_011198425_1] or WP_085959533.1 | -
Protoheme transport via ABC system (periplasm) | ATP [cytosol] + H2O [cytosol] + Protoheme [cytosol] -> ADP [cytosol] + H+ [cytosol] + Phosphate [cytosol] + Protoheme [periplasm] | several | 3.6.3.41 | secDF [WP_009327772_1] and tgt [WP_011198160_1] and yajC [WP_085959518_1] | -
Na+/Propionate symporter (periplasm) | Sodium [periplasm] + Propionate (n-C3:0) [periplasm] -> Sodium [cytosol] + Propionate (n-C3:0) [cytosol] | several | - | - | -
L-Prolinylglycine (Pro-Gly) transport via ABC system (periplasm) | ATP [cytosol] + H2O [cytosol] + L-Prolinylglycine [periplasm] -> ADP [cytosol] + H+ [cytosol] + Phosphate [cytosol] + L-Prolinylglycine [cytosol] | several | - | (SR852_RS20495 [WP_003179945_1] and SR852_RS20475 [WP_003179955_1] and SR852_RS20480 [WP_009329015_1] and SR852_RS20485 [WP_009329016_1] and WP_011197764.1) or (opp4C [WP_003180601_1] and SR852_RS12245 [WP_003183230_1] and SR852_RS20480 [WP_009329015_1] and SR852_RS20485 [WP_009329016_1] and WP_011197764.1) | -
Putrescine transport in via proton symport | H+ [periplasm] + Putrescine [periplasm] -> H+ [cytosol] + Putrescine [cytosol] | several | - | SR852_RS13885 [WP_003182564_1] | -
Salmochelin S4 transport via ABC system periplasm | ATP [cytosol] + H2O [cytosol] + Salmochelin-S4 [cytosol] -> ADP [cytosol] + H+ [cytosol] + Phosphate [cytosol] + Salmochelin-S4 [periplasm] | several | - | - | -
Spermidine transport out via proton antiport (periplasm) | Spermidine [cytosol] + H+ [periplasm] -> H+ [cytosol] + Spermidine [periplasm] | several | - | (erbB [WP_003182037_1] and SR852_RS14850 [WP_011198005_1]) or (SR852_RS14850 [WP_011198005_1] and WP_071583991.1) | -
Toluene transport via diffusion | Toluene [periplasm] <-> Toluene [cytosol] | several | - | - | -
L-tyrosine reversible transport via proton symport (periplasm) | H+ [periplasm] + L-Tyrosine [periplasm] <-> H+ [cytosol] + L-Tyrosine [cytosol] | several | - | SR852_RS01210 [WP_003178746_1] | -
L-xylulose transport in via proton symport (periplasm) | H+ [periplasm] + L-Xylulose [periplasm] -> H+ [cytosol] + L-Xylulose [cytosol] | several | - | SR852_RS14310 [WP_003182404_1] and SR852_RS14305 [WP_003182406_1] and SR852_RS14300 [WP_011198026_1] | -
Glutathione export via ABC system (cytoplasm to periplasm) | ATP [cytosol] + Reduced glutathione [cytosol] + H2O [cytosol] -> ADP [cytosol] + H+ [cytosol] + Phosphate [cytosol] + Reduced glutathione [periplasm] | several | - | bmrD [WP_009328964_1] or (cydC [WP_003186390_1] and cydD [WP_009329862_1]) | -
Reduced glutathione via ABC system (periplasm) | ATP [cytosol] + H2O [cytosol] + Reduced glutathione [periplasm] -> ADP [cytosol] + Reduced glutathione [cytosol] + H+ [cytosol] + Phosphate [cytosol] | several | - | SR852_RS20475 [WP_003179955_1] and SR852_RS18820 [WP_003180598_1] and nikB [WP_003183226_1] and SR852_RS18770 [WP_011197769_1] | -
Lactose transport via proton aniport (periplasm) | Lactose [cytosol] + H+ [periplasm] -> H+ [cytosol] + Lactose [periplasm] | several | - | SR852_RS10710 [WP_011198153_1] | -
Lactose transport via proton symport (periplasm) | H+ [periplasm] + Lactose [periplasm] <-> H+ [cytosol] + Lactose [cytosol] | several | - | SR852_RS04110 [WP_009329898_1] | -
Melibiose transport in via symport (periplasm) | H+ [periplasm] + Melibiose [periplasm] -> H+ [cytosol] + Melibiose [cytosol] | several | - | - | -
Melibiose transport in via antiport (periplasm) | Melibiose [cytosol] + H+ [periplasm] -> H+ [cytosol] + Melibiose [periplasm] | several | - | SR852_RS10710 [WP_011198153_1] | -